One subsystem of 47886.11 (emmamglass/ProbioticsAndWomensHealth), a genome-scale metabolic model of Pseudomonas luteola: 11 reactions and 13 genes.
The model file names no subsystems; reactions are grouped by the subsystem or pathway that their identifiers have in BiGG, VMH, KEGG or MetaCyc, so a group may be only a fragment of its pathway.
Identifiers like plul:FOB45_22615 are KEGG genes, often of other species, which seem to stand in for this genome's matching genes.

reaction | equation | compartment | EC | gene rule | PMID
5-Amino-6-(5-Phosphoribitylamino)Uracil:Nadp+ 1'-Oxidoreductase | 5-Amino-6--5-phosphoribitylaminouracil + NADP <=> NADPH + H+ + 5-Amino-6--5-phosphoribosylaminouracil | cytosol | 1.1.1.193 | plul:FOB45_22615 | -
Fad Pyrophosphatase | H2O + FAD => AMP + FMN + 2 H+ | cytosol | 3.6.1.18, 3.6.1.9 | nah:F5544_28270 | -
Fmn Hydrolase | H2O + FMN => Riboflavin + Phosphate + H+ | cytosol | 3.1.3.-, 3.1.3.102, 3.1.3.2 | plul:FOB45_24395 | -
ATP:riboflavin 5'-phosphotransferase | ATP + Riboflavin <=> ADP + FMN | cytosol | 2.7.1.26 | sbr:SY1_23010 or plul:FOB45_21095 | -
ATP:FMN adenylyltransferase | ATP + FMN => PPi + FAD | cytosol | 2.7.7.2 | sbr:SY1_23010 or plul:FOB45_21095 | -
3,4-Dihydroxy-2-butanone 4-phosphate synthase | D-Ribulose5-phosphate => Formate + H+ + 3-4-dihydroxy-2-butanone4-phosphate | cytosol | 4.1.99.12 | plul:FOB45_22500 or plul:FOB45_22605 | -
5-amino-6-(D-ribitylamino)uracil butanedionetransferase | 4--1-D-Ribitylamino-5-aminouracil + 3-4-dihydroxy-2-butanone4-phosphate => 6-7-Dimethyl-8--1-D-ribityllumazine + 2 H2O + Phosphate + H+ | cytosol | 2.5.1.78 | plul:FOB45_22600 | -
6,7-Dimethyl-8-(1-D-ribityl)lumazine:6,7-dimethyl-8-(1-D-ribityl) | H+ + 2 6-7-Dimethyl-8--1-D-ribityllumazine => Riboflavin + 4--1-D-Ribitylamino-5-aminouracil | cytosol | 2.5.1.9 | plul:FOB45_22610 | -
GTP 7,8-8,9-dihydrolase (diphosphate-forming) | 3 H2O + GTP => PPi + Formate + 3 H+ + 2,5-Diamino-6-(5'-phosphoribosylamino)-4-pyrimidineone | cytosol | 3.5.4.25 | plul:FOB45_22605 or plul:FOB45_22575 or vvu:VV2_1180 or arn:CGK93_10245 | -
2,5-Diamino-6-hydroxy-4-(5-phosphoribosylamino)-pyrimidine 2-aminohydrolase | 2,5-Diamino-6-(5'-phosphoribosylamino)-4-pyrimidineone + H2O + H+ => 5-Amino-6--5-phosphoribosylaminouracil + NH3 | cytosol | 3.5.4.26 | plul:FOB45_22615 | -
5-amino-6-(5-phosphoribitylamino)uracil phosphatase | H2O + 5-Amino-6--5-phosphoribitylaminouracil => Phosphate + 4--1-D-Ribitylamino-5-aminouracil | cytosol | 3.1.3.-, 3.1.3.104 | plul:FOB45_24395 or vrm:44547418_00578 | -

Subsystem: Riboflavin metabolism